Organism: Saccharomyces cerevisiae
Category: Metabolite Pathway / Metabolic

Description:
The biosynthesis of cardiolipin (CL) begins in the endoplasmic reticulum. Glycerone phosphate interacts with an NADPH resulting in the release of NADP and glycerol 3-phosphate. Glycerol 3-phosphate reacts with glycerol-3-phosphate O-acyltransferase resulting in the release of 1-acyl-sn-glycerol 3-phosphate (lysophosphatidic acid or LysoPA). The resulting compound reacts with an acyl-CoA via lysophosphatidate acyltransferase, resulting in the release of a phosphatidic acid (PA or 1,2-diacyl-sn-glycerol 3-phosphate). Phosphatidic acid is transported to the mitochondrial outer membrane. Once in, it gets transported into the mitochondrial inner membrane. The phosphatidic acid reacts with cytidine triphosphate through a phosphatidate cytidyltransferase resulting in the release of a CDP-diacylglycerol (CDP-DG). The resulting compound reacts with a glycerol 3-phosphate through a CDP-diacylglycerol-glycerol-3-phosphate 3-phosphatidyltransferase resulting in the release of cytidine monophosphate and phosphatidylglycerophosphate (PGP). PGP reacts with phosphatidylglycerophosphatase GEP4 resulting in the release of phosphatidylglycerol (PG). PG reacts with a CDP-DG through a cardiolipin synthase resulting in the release of CL and cytidine monophosphate. Cardiolipin remodelling begins with the removal of an acyl chain to form 1-monolysocardiolipin (1-MLCL) via the lipase Cld1p. This is followed by the enzyme Taz1p transferring an acyl chain from a phospholipid (e.g. phosphatidylcholine) to reform cardiolipin.

Proteins:
Glycerol-3-phosphate O-acyltransferase 2 (GPT2, P36148); Glycerol-3-phosphate O-acyltransferase 1 (SCT1, P32784); acyl-CoA:lyso-phospholipid acyltransferase (ALE1, Q08548); Probable 1-acyl-sn-glycerol-3-phosphate acyltransferase (SLC1, P33333); Lipase 4 (TGL4, P36165); Lysophosphatidic acid:oleoyl-CoA acyltransferase 1 (LOA1, Q06508); Lipase 5 (TGL5, Q12043); CDP-diacylglycerol--glycerol-3-phosphate 3-phosphatidyltransferase (PGS1, P25578); Phosphatidate cytidylyltransferase, mitochondrial (TAM41, P53230); Phosphatidylglycerophosphatase GEP4, mitochondrial (GEP4, P38812); Protein UPS1, mitochondrial (UPS1, Q05776); Mitochondrial distribution and morphology protein 34 (MDM34, P53083); Phosphatidate cytidylyltransferase (CDS1, P38221); Mitochondrial distribution and morphology protein 35 (MDM35, O60200); Maintenance of mitochondrial morphology protein 1 (MMM1, P41800); Mitochondrial distribution and morphology protein 10 (MDM10, P18409); Mitochondrial distribution and morphology protein 12 (MDM12, Q92328); Cardiolipin synthase (CMP-forming) (CRD1, Q07560); lipase Cldp1 (CENPK1137D_3078, N1P9W4); transacylase Taz1p (CENPK1137D_1833, N1NWI7)

Metabolites:
(2E)-Hexadecenoyl-CoA; 1-MLCL(0:0/16:0/16:0/16:0); 1-palmitoylglycerol 3-phosphate; 2-MLCL(16:0/16:0/16:0/0:0); CDP-DG(14:0/14:1(11Z)); CDP-DG(14:1(9Z)/20:1(11Z)); CL(14:0/14:1(11Z)/14:1(9Z)/20:1(11Z)); Coenzyme A; Cytidine monophosphate; Cytidine triphosphate; Glycerol 3-phosphate; Glycerone phosphate; Hydrogen Ion; NADP; NADPH; PA(14:0/14:1(11Z)); PG(16:0/16:0); PGP(16:0/16:0); Palmityl-CoA; Phosphate; Pyrophosphate; Water

Reactions:
1. Hydrogen Ion + Glycerone phosphate + NADPH => NADP + Glycerol 3-phosphate
2. (2E)-Hexadecenoyl-CoA + Glycerol 3-phosphate => Coenzyme A + 1-palmitoylglycerol 3-phosphate; enzyme: Glycerol-3-phosphate O-acyltransferase (GPT2, SCT1)
3. Palmityl-CoA + 1-palmitoylglycerol 3-phosphate => Coenzyme A + PA(14:0/14:1(11Z)); enzyme: oleoyl-CoA: lysophosphatidate acyltransferase (LOA1, ALE1, TGL4, SLC1, TGL5)
4. Transport: PA(14:0/14:1(11Z)) [Mitochondrial Outer Membrane] => PA(14:0/14:1(11Z)) [Inner Membrane]; transporter: Ups1/Mdm35p heterodimer (UPS1, MDM35)
5. Transport: PA(14:0/14:1(11Z)) [Endoplasmic Reticulum] => PA(14:0/14:1(11Z)) [Mitochondrial Outer Membrane]; transporter: ERMES COMPLEX (MMM1, MDM12, MDM10, MDM34)
6. PA(14:0/14:1(11Z)) + Cytidine triphosphate + Hydrogen Ion => CDP-DG(14:0/14:1(11Z)) + Pyrophosphate; enzyme: Phosphatidate cytidylyltransferase (CDS1, TAM41); EC 2.7.7.41
7. CDP-DG(14:0/14:1(11Z)) + Glycerol 3-phosphate => Cytidine monophosphate + PGP(16:0/16:0) + Hydrogen Ion; enzyme: CDP-diacylglycerol--glycerol-3-phosphate 3-phosphatidyltransferase (PGS1); EC 2.7.8.5
8. Water + PGP(16:0/16:0) => PG(16:0/16:0) + Phosphate; enzyme: Phosphatidylglycerophosphatase GEP4, mitochondrial (GEP4); EC 3.1.3.27
9. CDP-DG(14:1(9Z)/20:1(11Z)) + PG(16:0/16:0) => Cytidine monophosphate + CL(14:0/14:1(11Z)/14:1(9Z)/20:1(11Z)) + Hydrogen Ion; enzyme: Cardiolipin synthase (CMP-forming) (CRD1); EC 2.7.8.41
10. CL(14:0/14:1(11Z)/14:1(9Z)/20:1(11Z)) => CL(14:0/14:1(11Z)/14:1(9Z)/20:1(11Z)) (the change is not specified)
11. CL(14:0/14:1(11Z)/14:1(9Z)/20:1(11Z)) => 1-MLCL(0:0/16:0/16:0/16:0); enzyme: lipase Cldp1 (CENPK1137D_3078)
12. 1-MLCL(0:0/16:0/16:0/16:0) => 2-MLCL(16:0/16:0/16:0/0:0)
13. 2-MLCL(16:0/16:0/16:0/0:0) => 2-MLCL(16:0/16:0/16:0/0:0) (the change is not specified)
14. 2-MLCL(16:0/16:0/16:0/0:0) => CL(14:0/14:1(11Z)/14:1(9Z)/20:1(11Z)); enzyme: transacylase Taz1p (CENPK1137D_1833)

References:
PMID 8196651, PMID 7961476, PMID 15210723, PMID 7476212, PMID 8789261, PMID 9169874, PMID 11544256, PMID 8196765, PMID 24374639, PMID 7608137, PMID 1332308, PMID 8972579, PMID 8203164

Pathway: Cardiolipin Biosynthesis CL(14:0/14:1(11Z)/14:1(9Z)/20:1(11Z)) (SMP0007435, PW008293)